One subsystem of SRR9274794.asm1 (Gibbons-Lab/2021_microbiome_course_data), a genome-scale metabolic model of an organism or community that the file does not name: 3 reactions and 2 genes.
The model file names no subsystems; reactions are grouped by the subsystem or pathway that their identifiers have in BiGG, VMH, KEGG or MetaCyc, so a group may be only a fragment of its pathway.

- D-Galactose 6-phosphate <=> D-Tagatose 6-phosphate in the cytosol. Galactose-6-phosphate isomerase, no gene assigned.
- Alpha-D-Galactose 1-phosphate + H+ + UTP <=> Diphosphate + UDPgalactose in the cytosol. Galactose 1 phosphate uridylyltransferase (EC 2.7.7.10, 2.7.7.64), encoded by k141_14_13.
- H2O + Raffinose => D-Galactose + Sucrose in the cytosol. Raffinose galactohydrolase (EC 3.2.1.22), encoded by k141_2_8.

Subsystem: Galactose metabolism